Diaphorobacter-nitroreducens (paromita98/RECONSTRUCTION-OF-GENOME-SCALE-METABOLIC-MODEL): ascorbate glutathione cycle
Organism: Diaphorobacter nitroreducens
3 reactions.

reaction | equation | compartment | EC | gene rule | PMID
rxn02280 | 2 H+ + 2 Ascorbate radical => L-Ascorbate + Dehydroascorbate | cytosol | 1.11.1.11 | - | -
L-Ascorbate:hydrogen-peroxide oxidoreductase | H2O2 + L-Ascorbate => 2 H2O + Dehydroascorbate | cytosol | 1.11.1.11 | - | -
Glutathione:dehydroascorbate oxidoreductase | L-Ascorbate + Oxidized glutathione => 2 GSH + Dehydroascorbate | cytosol | 1.8.5.1 | - | -